Metabolic pathways - Pectobacterium parvum (part 5 of 9)
KEGG pathway ppav01100
Organism: Pectobacterium parvum (Prokaryotes > Bacteria > Enterobacteria > Pectobacterium)
Genes are placed on KEGG's reference pathway by orthology. The organism may not use every step.

Lipoic acid biosynthesis, plants and bacteria, octanoyl-ACP => dihydrolipoyl-E2/H (module M00881, complete in this genome)
Step 4: [Glycine cleavage system H]-N6-octanoyl-L-lysine <=> Dihydrolipoylprotein. [Glycine cleavage system H]-N6-octanoyl-L-lysine + [Fe-S] cluster scaffold protein carrying a [4Fe-4S]2+ cluster + 2 S-Adenosyl-L-methionine + 2 Reduced [2Fe-2S] ferredoxin + 8 H+ <=> Dihydrolipoylprotein + [Fe-S] cluster scaffold protein + 2 Hydrogen sulfide + 4 Fe2+ + 2 L-Methionine + 2 5'-Deoxyadenosine + 2 Oxidized [2Fe-2S] ferredoxin (R12424, EC 2.8.1.8). Catalysed by lipoyl synthase: lipA.

Thiamine salvage pathway, HMP/HET => TMP (module M00899, complete in this genome)
Step 1: 5-(2-Hydroxyethyl)-4-methylthiazole <=> 4-Methyl-5-(2-phosphooxyethyl)thiazole. ATP + 5-(2-Hydroxyethyl)-4-methylthiazole <=> ADP + 4-Methyl-5-(2-phosphooxyethyl)thiazole (R04448, EC 2.7.1.50). Catalysed by hydroxyethylthiazole kinase: thiM (LOZ86_14930).
Step 2: New starting compound: 4-Amino-5-hydroxymethyl-2-methylpyrimidine <=> 4-Amino-2-methyl-5-(phosphooxymethyl)pyrimidine. ATP + 4-Amino-5-hydroxymethyl-2-methylpyrimidine <=> ADP + 4-Amino-2-methyl-5-(phosphooxymethyl)pyrimidine (R03471, EC 2.7.1.49). Catalysed by hydroxymethylpyrimidine/phosphomethylpyrimidine kinase: thiD.
Step 3: 4-Amino-2-methyl-5-(phosphooxymethyl)pyrimidine <=> 4-Amino-5-hydroxymethyl-2-methylpyrimidine diphosphate. Reaction R04509 (thiD), as in step 7 of module M00127.
Step 4: 4-Amino-5-hydroxymethyl-2-methylpyrimidine diphosphate + 4-Methyl-5-(2-phosphooxyethyl)thiazole <=> Thiamin monophosphate. 4-Amino-5-hydroxymethyl-2-methylpyrimidine diphosphate + 4-Methyl-5-(2-phosphooxyethyl)thiazole <=> Diphosphate + Thiamin monophosphate (R03223, EC 2.5.1.3). Catalysed by thiamine-phosphate pyrophosphorylase: thiE.

dTDP-D-Fuc4NAc biosynthesis, Glc-1P => dTDP-D-Fuc4NAc (module M01025, complete in this genome)
Step 1: D-Glucose 1-phosphate <=> dTDP-glucose. Reaction R02328 (rfbA), as in step 1 of module M00793.
Step 2: dTDP-glucose <=> dTDP-4-oxo-6-deoxy-D-glucose. Reaction R06513 (rffG), as in step 2 of module M00793.
Step 3: dTDP-4-oxo-6-deoxy-D-glucose <=> dTDP-4-amino-4,6-dideoxy-D-galactose. dTDP-4-amino-4,6-dideoxy-D-galactose + 2-Oxoglutarate <=> dTDP-4-oxo-6-deoxy-D-glucose + L-Glutamate (R04438, EC 2.6.1.59). Catalysed by dTDP-4-amino-4,6-dideoxygalactose transaminase: rffA (LOZ86_02280).
Step 4: dTDP-4-amino-4,6-dideoxy-D-galactose <=> dTDP-4-acetamido-4,6-dideoxy-alpha-D-galactose. Acetyl-CoA + dTDP-4-amino-4,6-dideoxy-D-galactose <=> CoA + dTDP-4-acetamido-4,6-dideoxy-alpha-D-galactose (R10142, EC 2.3.1.210). Catalysed by dTDP-4-amino-4,6-dideoxy-D-galactose acyltransferase: wecD (LOZ86_02275).

Serine biosynthesis, glycerate-3P => serine (module M00020, complete in this genome)
Step 1: 3-Phospho-D-glycerate <=> 3-Phosphonooxypyruvate. 3-Phospho-D-glycerate + NAD+ <=> 3-Phosphonooxypyruvate + NADH + H+ (R01513, EC 1.1.1.95). Catalysed by D-3-phosphoglycerate dehydrogenase / 2-oxoglutarate reductase: serA (LOZ86_18590).
Step 2: 3-Phosphonooxypyruvate <=> O-Phospho-L-serine. O-Phospho-L-serine + 2-Oxoglutarate <=> 3-Phosphonooxypyruvate + L-Glutamate (R04173, EC 2.6.1.52). Catalysed by phosphoserine aminotransferase: serC.
Step 3: O-Phospho-L-serine <=> L-Serine. O-Phospho-L-serine + H2O <=> L-Serine + Orthophosphate (R00582, EC 3.1.3.3). Catalysed by phosphoserine phosphatase: serB (LOZ86_19090).

Phenylalanine biosynthesis, chorismate => phenylpyruvate => phenylalanine (module M00024, complete in this genome)
Step 1: Chorismate <=> Prephenate (R01715, EC 5.4.99.5). Catalysed by chorismate mutase: LOZ86_07155; chorismate mutase / prephenate dehydratase: pheA (LOZ86_16360); chorismate mutase / prephenate dehydrogenase: tyrA (LOZ86_16365).
Step 2: Prephenate <=> Phenylpyruvate. Prephenate <=> Phenylpyruvate + H2O + CO2 (R01373, EC 4.2.1.51). Catalysed by chorismate mutase / prephenate dehydratase: pheA.
Step 3: Phenylpyruvate <=> L-Phenylalanine. L-Phenylalanine + 2-Oxoglutarate <=> Phenylpyruvate + L-Glutamate (R00694, EC 2.6.1.1, 2.6.1.57, 2.6.1.9). Catalysed by aspartate aminotransferase: LOZ86_05495; aspartate aminotransferase: LOZ86_12455; histidinol-phosphate aminotransferase: LOZ86_10915, hisC; aromatic-amino-acid transaminase: LOZ86_17655.

Tyrosine biosynthesis, chorismate => HPP => tyrosine (module M00025, complete in this genome)
Step 1: Chorismate <=> Prephenate. Reaction R01715 (LOZ86_07155, pheA, tyrA), as in step 1 of module M00024.
Step 2: Prephenate <=> 3-(4-Hydroxyphenyl)pyruvate. Prephenate + NAD+ <=> 3-(4-Hydroxyphenyl)pyruvate + CO2 + NADH + H+ (R01728, EC 1.3.1.12). Catalysed by chorismate mutase / prephenate dehydrogenase: tyrA.
Step 3: 3-(4-Hydroxyphenyl)pyruvate <=> L-Tyrosine. L-Tyrosine + 2-Oxoglutarate <=> 3-(4-Hydroxyphenyl)pyruvate + L-Glutamate (R00734, EC 2.6.1.1, 2.6.1.57, 2.6.1.9). Catalysed by aspartate aminotransferase: LOZ86_05495; aspartate aminotransferase: LOZ86_12455; histidinol-phosphate aminotransferase: LOZ86_10915, hisC; aromatic-amino-acid transaminase: LOZ86_17655.

Proline biosynthesis, glutamate => proline (module M00015, complete in this genome)
Step 1: L-Glutamate <=> L-Glutamyl 5-phosphate. ATP + L-Glutamate <=> ADP + L-Glutamyl 5-phosphate (R00239, EC 2.7.2.11). Catalysed by glutamate 5-kinase: proB (LOZ86_16040).
Step 2: L-Glutamyl 5-phosphate <=> L-Glutamate 5-semialdehyde. L-Glutamate 5-semialdehyde + Orthophosphate + NADP+ <=> L-Glutamyl 5-phosphate + NADPH + H+ (R03313, EC 1.2.1.41). Catalysed by glutamate-5-semialdehyde dehydrogenase: proA (LOZ86_16035).
Step 3: L-Glutamate 5-semialdehyde <=> (S)-1-Pyrroline-5-carboxylate. L-Glutamate 5-semialdehyde <=> (S)-1-Pyrroline-5-carboxylate + H2O (R03314). Non-enzymatic.
Step 4: (S)-1-Pyrroline-5-carboxylate <=> L-Proline. L-Proline + NADP+ <=> (S)-1-Pyrroline-5-carboxylate + NADPH + H+ (R01251, EC 1.5.1.2). Catalysed by pyrroline-5-carboxylate reductase: proC (LOZ86_04570).

Betaine biosynthesis, choline => betaine (module M00555, complete in this genome)
Step 1: Choline <=> Betaine aldehyde. Choline + Acceptor <=> Betaine aldehyde + Reduced acceptor (R01025, EC 1.1.99.1). Catalysed by choline dehydrogenase: betA (LOZ86_08805).
Step 2: Betaine aldehyde <=> Betaine. Betaine aldehyde + NAD+ + H2O <=> Betaine + NADH + 2 H+ (R02565, EC 1.2.1.8). Catalysed by betaine-aldehyde dehydrogenase: betB (LOZ86_08800). Alternatively: Betaine aldehyde + NADP+ + H2O <=> Betaine + NADPH + 2 H+ (R02566, EC 1.2.1.8). Catalysed by betaine-aldehyde dehydrogenase: betB.

Carbapenem-3-carboxylate biosynthesis, pyrroline-5-carboxylate + malonyl-CoA => carbapenem-3-carboxylate (module M00675, complete in this genome)
Step 1: (S)-1-Pyrroline-5-carboxylate + Malonyl-CoA <=> (2S,5S)-trans-Carboxymethylproline. Malonyl-CoA + (S)-1-Pyrroline-5-carboxylate + H2O <=> CoA + (2S,5S)-trans-Carboxymethylproline + CO2 (R10485, EC 2.3.1.226). Catalysed by carboxymethylproline synthase: LOZ86_02765.
Step 2: (2S,5S)-trans-Carboxymethylproline <=> (3S,5S)-Carbapenam-3-carboxylic acid. ATP + (2S,5S)-trans-Carboxymethylproline <=> AMP + Diphosphate + (3S,5S)-Carbapenam-3-carboxylic acid (R10556, EC 6.3.3.6). Catalysed by carbapenam-3-carboxylate synthase: LOZ86_02760.
Step 3: (3S,5S)-Carbapenam-3-carboxylic acid <=> (5R)-Carbapen-2-em-3-carboxylate. (3S,5S)-Carbapenam-3-carboxylic acid + 2-Oxoglutarate + Oxygen <=> (5R)-Carbapen-2-em-3-carboxylate + Succinate + CO2 + H2O (R10415, EC 1.14.20.3). Catalysed by (5R)-carbapenem-3-carboxylate synthase: LOZ86_02770.

Phosphatidylethanolamine (PE) biosynthesis, PA => PS => PE (module M00093, complete in this genome)
Step 1: Phosphatidate <=> CDP-diacylglycerol. CTP + Phosphatidate <=> Diphosphate + CDP-diacylglycerol (R01799, EC 2.7.7.41). Catalysed by phosphatidate cytidylyltransferase: cdsA (LOZ86_16890).
Step 2: CDP-diacylglycerol <=> Phosphatidylserine. CDP-diacylglycerol + L-Serine <=> CMP + Phosphatidylserine (R01800, EC 2.7.8.8). Catalysed by CDP-diacylglycerol---serine O-phosphatidyltransferase: pssA (LOZ86_16290); CDP-diacylglycerol---serine O-phosphatidyltransferase: LOZ86_09845.
Step 3: Phosphatidylserine <=> Phosphatidylethanolamine. Phosphatidylserine <=> Phosphatidylethanolamine + CO2 (R02055, EC 4.1.1.65). Catalysed by phosphatidylserine decarboxylase: asd (LOZ86_03600).

Arginine biosynthesis, ornithine => arginine (module M00844, complete in this genome)
Step 1: Carbamoyl phosphate + L-Ornithine <=> L-Citrulline. Carbamoyl phosphate + L-Ornithine <=> Orthophosphate + L-Citrulline (R01398, EC 2.1.3.3). Catalysed by ornithine carbamoyltransferase: argF (LOZ86_19820).
Step 2: L-Citrulline + L-Aspartate <=> N-(L-Arginino)succinate. ATP + L-Citrulline + L-Aspartate <=> AMP + Diphosphate + N-(L-Arginino)succinate (R01954, EC 6.3.4.5). Catalysed by argininosuccinate synthase: argG (LOZ86_01280).
Step 3: N-(L-Arginino)succinate <=> L-Arginine + Fumarate. N-(L-Arginino)succinate <=> Fumarate + L-Arginine (R01086, EC 4.3.2.1). Catalysed by argininosuccinate lyase: argH (LOZ86_01795).

Cysteine biosynthesis, serine => cysteine (module M00021, complete in this genome)
Step 1: L-Serine <=> O-Acetyl-L-serine. L-Serine + Acetyl-CoA <=> O-Acetyl-L-serine + CoA (R00586, EC 2.3.1.30). Catalysed by serine O-acetyltransferase: cysE (LOZ86_01710).
Step 2: O-Acetyl-L-serine + Hydrogen sulfide <=> L-Cysteine. O-Acetyl-L-serine + Hydrogen sulfide <=> L-Cysteine + Acetate (R00897, EC 2.5.1.47). Catalysed by cysteine synthase: cysK (LOZ86_05285), LOZ86_15560, LOZ86_20120.

C10-C20 isoprenoid biosynthesis, bacteria (module M00364, complete in this genome)
Step 1: Dimethylallyl diphosphate + Isopentenyl diphosphate <=> Geranyl diphosphate. Dimethylallyl diphosphate + Isopentenyl diphosphate <=> Diphosphate + Geranyl diphosphate (R01658, EC 2.5.1.1). Catalysed by farnesyl diphosphate synthase: ispA (LOZ86_15680).
Step 2: Geranyl diphosphate + Isopentenyl diphosphate <=> trans,trans-Farnesyl diphosphate. Geranyl diphosphate + Isopentenyl diphosphate <=> Diphosphate + trans,trans-Farnesyl diphosphate (R02003, EC 2.5.1.10). Catalysed by farnesyl diphosphate synthase: ispA.
Step 3: trans,trans-Farnesyl diphosphate + Isopentenyl diphosphate <=> Geranylgeranyl diphosphate. Reaction R02061. No gene is listed for this step.

Glutathione biosynthesis, glutamate => glutathione (module M00118, complete in this genome)
Step 1: L-Glutamate <=> gamma-L-Glutamyl-L-cysteine. ATP + L-Glutamate + L-Cysteine <=> ADP + Orthophosphate + gamma-L-Glutamyl-L-cysteine (R00894, EC 6.3.2.2). Catalysed by glutamate---cysteine ligase: gshA (LOZ86_16695).
Step 2: gamma-L-Glutamyl-L-cysteine <=> Glutathione. ATP + gamma-L-Glutamyl-L-cysteine + Glycine <=> ADP + Orthophosphate + Glutathione (R00497, EC 6.3.2.3). Catalysed by glutathione synthase: gshB (LOZ86_18760).

Phosphate acetyltransferase-acetate kinase pathway, acetyl-CoA => acetate (module M00579, complete in this genome)
Step 1: Acetyl-CoA <=> Acetyl phosphate. Acetyl-CoA + Orthophosphate <=> CoA + Acetyl phosphate (R00230, EC 2.3.1.8). Catalysed by phosphate acetyltransferase: pta (LOZ86_07650).
Step 2: Acetyl phosphate <=> Acetate. ATP + Acetate <=> ADP + Acetyl phosphate (R00315, EC 2.7.2.1). Catalysed by acetate kinase: ackA (LOZ86_07655).

Glycogen degradation, glycogen => glucose-6P (module M00855, complete in this genome)
Step 1: Starch <=> D-Glucose 1-phosphate. Starch + Orthophosphate <=> Amylose + D-Glucose 1-phosphate (R02111, EC 2.4.1.1). Catalysed by glycogen phosphorylase: glgP (LOZ86_02675), malP (LOZ86_02700); 4-alpha-glucanotransferase: malQ (LOZ86_02705); glycogen debranching enzyme: glgX (LOZ86_02660).
Step 2: D-Glucose 1-phosphate <=> D-Glucose 6-phosphate (R08639, EC 5.4.2.2). Catalysed by phosphoglucomutase: pgm (LOZ86_06635).

Proline degradation, proline => glutamate (module M00970, complete in this genome)
Step 1: L-Proline <=> (S)-1-Pyrroline-5-carboxylate. L-Proline + Quinone <=> (S)-1-Pyrroline-5-carboxylate + Hydroquinone (R01253, EC 1.5.5.2). Catalysed by RHH-type transcriptional regulator, proline utilization regulon repressor / proline dehydrogenase / delta 1-pyrroline-5-carboxylate dehydrogenase: putA (LOZ86_02215).
Step 2: (S)-1-Pyrroline-5-carboxylate <=> L-Glutamate 5-semialdehyde. L-Glutamate 5-semialdehyde <=> (S)-1-Pyrroline-5-carboxylate + H2O (R03314). Non-enzymatic.
Step 3: L-Glutamate 5-semialdehyde <=> L-Glutamate. L-Glutamate 5-semialdehyde + NADP+ + H2O <=> L-Glutamate + NADPH + H+ (R13148, EC 1.2.1.88). Catalysed by RHH-type transcriptional regulator, proline utilization regulon repressor / proline dehydrogenase / delta 1-pyrroline-5-carboxylate dehydrogenase: putA.

UDP-ManNAcA biosynthesis, UDP-GlcNAc => UDP-ManNAcA (module M01014, complete in this genome)
Step 1: UDP-N-acetyl-alpha-D-glucosamine <=> UDP-N-acetyl-D-mannosamine (R00420, EC 5.1.3.14). Catalysed by UDP-N-acetylglucosamine 2-epimerase (non-hydrolysing): wecB (LOZ86_02260).
Step 2: UDP-N-acetyl-D-mannosamine <=> UDP-N-acetyl-D-mannosaminouronate. UDP-N-acetyl-D-mannosamine + 2 NAD+ + H2O <=> UDP-N-acetyl-D-mannosaminouronate + 2 NADH + 2 H+ (R03317, EC 1.1.1.336). Catalysed by UDP-N-acetyl-D-mannosaminuronic acid dehydrogenase: wecC (LOZ86_02265).

Reductive pentose phosphate cycle (Calvin cycle) (module M00165, partly present)
Step 1: CO2 + D-Ribulose 1,5-bisphosphate <=> 3-Phospho-D-glycerate. Reaction R00024. No gene is listed for this step.
Step 2: 3-Phospho-D-glycerate <=> 3-Phospho-D-glyceroyl phosphate. Reaction R01512 (pgk), as in step 7 of module M00001.
Step 3: 3-Phospho-D-glyceroyl phosphate <=> D-Glyceraldehyde 3-phosphate. Reaction R01061 (gapA), as in step 6 of module M00001.
Step 4: D-Glyceraldehyde 3-phosphate <=> Glycerone phosphate. Reaction R01015 (tpiA), as in step 5 of module M00001.
Step 5: D-Glyceraldehyde 3-phosphate + Glycerone phosphate <=> D-Fructose 1,6-bisphosphate. Reaction R01068 (fbaA), as in step 4 of module M00001.
Step 6: D-Fructose 1,6-bisphosphate <=> D-Fructose 6-phosphate. Reaction R00762 (glpX, fbp), as in step 8 of module M00003.
Step 7: D-Fructose 6-phosphate + D-Glyceraldehyde 3-phosphate <=> D-Erythrose 4-phosphate + D-Xylulose 5-phosphate. Reaction R01067 (LOZ86_11895, LOZ86_11900, tkt), as in step 8 of module M00004.
Step 8: D-Erythrose 4-phosphate + Glycerone phosphate <=> Sedoheptulose 1,7-bisphosphate. Sedoheptulose 1,7-bisphosphate <=> Glycerone phosphate + D-Erythrose 4-phosphate (R01829, EC 4.1.2.13). Catalysed by fructose-bisphosphate aldolase, class II: fbaA.
Step 9: From the product of step 7: D-Erythrose 4-phosphate + D-Fructose 6-phosphate <=> Sedoheptulose 7-phosphate + D-Glyceraldehyde 3-phosphate. Reaction R08575 (tal), as in step 7 of module M00004.
Step 10: From the product of step 8: Sedoheptulose 1,7-bisphosphate <=> Sedoheptulose 7-phosphate. Reaction R01845. No gene is listed for this step.
Step 11: Sedoheptulose 7-phosphate + D-Glyceraldehyde 3-phosphate <=> D-Ribose 5-phosphate + D-Xylulose 5-phosphate. Reaction R01641 (LOZ86_11895, LOZ86_11900, tkt), as in step 6 of module M00004.
Step 12: D-Ribose 5-phosphate <=> D-Ribulose 5-phosphate. Reaction R01056 (rpiA), as in step 5 of module M00004.
Step 13: From the product of step 11: D-Xylulose 5-phosphate <=> D-Ribulose 5-phosphate. Reaction R01529 (rpe), as in step 4 of module M00004.
Step 14: D-Ribulose 5-phosphate <=> D-Ribulose 1,5-bisphosphate. ATP + D-Ribulose 5-phosphate <=> ADP + D-Ribulose 1,5-bisphosphate (R01523, EC 2.7.1.19). Catalysed by phosphoribulokinase: LOZ86_03110.

Reductive citrate cycle (Arnon-Buchanan cycle) (module M00173, partly present)
Step 1: Acetyl-CoA <=> Pyruvate. Reaction R01196 (nifJ), as in the alternative to steps 1-3 of module M00307. Alternatively: Reaction R10866 (nifJ), as in the alternative to steps 1-3 of module M00307.
Step 2: Pyruvate <=> Phosphoenolpyruvate. ATP + Pyruvate + H2O <=> AMP + Phosphoenolpyruvate + Orthophosphate (R00199, EC 2.7.9.2). Catalysed by pyruvate, water dikinase: ppsA (LOZ86_12340).
Step 3: Phosphoenolpyruvate <=> Oxaloacetate. Orthophosphate + Oxaloacetate <=> H2O + Phosphoenolpyruvate + CO2 (R00345, EC 4.1.1.31). Catalysed by phosphoenolpyruvate carboxylase: ppc (LOZ86_01760).
Step 4: Oxaloacetate <=> (S)-Malate. Reaction R00342 (mdh), as in step 10 of module M00009.
Step 5: (S)-Malate <=> Fumarate. Reaction R01082 (LOZ86_05335, fumC), as in step 9 of module M00009.
Step 6: Fumarate <=> Succinate. Reaction R02164 (sdhA, LOZ86_06720, sdhC, sdhD, frdA, LOZ86_03580, frdC, frdD), as in step 8 of module M00009.
Step 7: Succinate <=> Succinyl-CoA. Reaction R00405 (sucD, sucC), as in step 7 of module M00009.
Step 8: Succinyl-CoA <=> 2-Oxoglutarate. Reaction R01197. No gene is listed for this step.
Step 9: 2-Oxoglutarate <=> Isocitrate. Reaction R00267 (icd), as in step 3 of module M00009.
Step 10: Isocitrate <=> cis-Aconitate. Reaction R01900 (acnA, acnB), as in step 2 of module M00009.
Step 11: cis-Aconitate <=> Citrate. Reaction R01325 (acnA, acnB), as in step 2 of module M00009.
Step 12: Citrate <=> (3S)-Citryl-CoA. Reaction R01322. No gene is listed for this step.
Step 13: (3S)-Citryl-CoA <=> Oxaloacetate + Acetyl-CoA. Reaction R00354. No gene is listed for this step.

Formaldehyde assimilation, serine pathway (module M00346, partly present)
Step 1: Glycine <=> L-Serine. 5,10-Methylenetetrahydrofolate + Glycine + H2O <=> Tetrahydrofolate + L-Serine (R00945, EC 2.1.2.1). Catalysed by glycine hydroxymethyltransferase: LOZ86_06210, LOZ86_09860.
Step 2: L-Serine <=> Hydroxypyruvate. Reaction R00588. No gene is listed for this step.
Step 3: Hydroxypyruvate <=> D-Glycerate. D-Glycerate + NAD+ <=> Hydroxypyruvate + NADH + H+ (R01388, EC 1.1.1.29, 1.1.1.81). Catalysed by glycerate dehydrogenase: LOZ86_13035; glyoxylate/hydroxypyruvate/2-ketogluconate reductase: ghrB (LOZ86_01160).
Step 4: D-Glycerate <=> 2-Phospho-D-glycerate. D-Glycerate + ATP <=> 2-Phospho-D-glycerate + ADP (R08572, EC 2.7.1.165). Catalysed by glycerate 2-kinase: LOZ86_04910.
Step 5: 2-Phospho-D-glycerate <=> Phosphoenolpyruvate. Reaction R00658 (eno), as in step 9 of module M00001.
Step 6: Phosphoenolpyruvate <=> Oxaloacetate. Reaction R00345 (ppc), as in step 3 of module M00173.
Step 7: Oxaloacetate <=> (S)-Malate. Reaction R00342 (mdh), as in step 10 of module M00009.
Step 8: (S)-Malate <=> L-Malyl-CoA. Reaction R01256. No gene is listed for this step.
Step 9: L-Malyl-CoA <=> Glyoxylate. Reaction R00473. No gene is listed for this step.
Step 10: Glyoxylate <=> Glycine. Reaction R00588. No gene is listed for this step.

Pyocyanine biosynthesis, chorismate => pyocyanine (module M00835, partly present)
Step 1: Chorismate <=> 2-Amino-2-deoxyisochorismate. 2-Amino-2-deoxyisochorismate + L-Glutamate <=> Chorismate + L-Glutamine (R08956, EC 2.6.1.86). Catalysed by 2-amino-4-deoxychorismate synthase: LOZ86_13695.
Step 2: 2-Amino-2-deoxyisochorismate <=> (5S,6S)-6-Amino-5-hydroxycyclohexa-1,3-diene-1-carboxylate. 2-Amino-2-deoxyisochorismate + H2O <=> (5S,6S)-6-Amino-5-hydroxycyclohexa-1,3-diene-1-carboxylate + Pyruvate (R11463, EC 3.3.2.15). Catalysed by trans-2,3-dihydro-3-hydroxyanthranilic acid synthase: LOZ86_13700.
Step 3: (5S,6S)-6-Amino-5-hydroxycyclohexa-1,3-diene-1-carboxylate <=> (1R,6S)-6-Amino-5-oxocyclohex-2-ene-1-carboxylate (R09707, EC 5.3.3.17). Catalysed by trans-2,3-dihydro-3-hydroxyanthranilate isomerase: LOZ86_13690.
Step 4: (1R,6S)-6-Amino-5-oxocyclohex-2-ene-1-carboxylate <=> (1R,5aS,6R)-4a-Hydroxy-1,4,4a,5,5a,6,9,10a-octahydrophenazine-1,6-dicarboxylate. 2 (1R,6S)-6-Amino-5-oxocyclohex-2-ene-1-carboxylate <=> (1R,5aS,6R)-4a-Hydroxy-1,4,4a,5,5a,6,9,10a-octahydrophenazine-1,6-dicarboxylate + H2O (R11568). Catalysed by phenazine biosynthesis protein: LOZ86_13705.
Step 5: (1R,5aS,6R)-4a-Hydroxy-1,4,4a,5,5a,6,9,10a-octahydrophenazine-1,6-dicarboxylate <=> (1R,6R)-1,4,5,5a,6,9-Hexahydrophenazine-1,6-dicarboxylate. (1R,5aS,6R)-4a-Hydroxy-1,4,4a,5,5a,6,9,10a-octahydrophenazine-1,6-dicarboxylate <=> (1R,6R)-1,4,5,5a,6,9-Hexahydrophenazine-1,6-dicarboxylate + H2O (R11569). Catalysed by phenazine biosynthesis protein: LOZ86_13705.
Step 6: (1R,6R)-1,4,5,5a,6,9-Hexahydrophenazine-1,6-dicarboxylate <=> (1R,10aS)-1,4,10,10a-Tetrahydrophenazine-1-carboxylate. (1R,6R)-1,4,5,5a,6,9-Hexahydrophenazine-1,6-dicarboxylate + Oxygen <=> (1R,10aS)-1,4,10,10a-Tetrahydrophenazine-1-carboxylate + Hydrogen peroxide + CO2 (R11570). Non-enzymatic.
Step 7: (1R,10aS)-1,4,10,10a-Tetrahydrophenazine-1-carboxylate <=> (10aS)-10,10a-Dihydrophenazine-1-carboxylate. (1R,10aS)-1,4,10,10a-Tetrahydrophenazine-1-carboxylate + Oxygen <=> (10aS)-10,10a-Dihydrophenazine-1-carboxylate + Hydrogen peroxide (R11491, EC 1.10.3.16). Catalysed by dihydrophenazinedicarboxylate synthase: LOZ86_13685.
Step 8: (10aS)-10,10a-Dihydrophenazine-1-carboxylate <=> 5,10-Dihydrophenazine-1-carboxylate (R11576). Non-enzymatic.
Step 9: 5,10-Dihydrophenazine-1-carboxylate <=> Phenazine-1-carboxylate. 5,10-Dihydrophenazine-1-carboxylate + Oxygen <=> Phenazine-1-carboxylate + Hydrogen peroxide (R11577). Non-enzymatic.
Step 10: Phenazine-1-carboxylate <=> 5-Methylphenazine-1-carboxylate. Reaction R11533. No gene is listed for this step.
Step 11: 5-Methylphenazine-1-carboxylate <=> Pyocyanine. Reaction R11346. No gene is listed for this step.

Methylcitrate cycle (module M00982, partly present)
Step 1: Oxaloacetate + Propanoyl-CoA <=> 2-Methylcitrate. Reaction R00931. No gene is listed for this step.
Step 2: 2-Methylcitrate <=> 2-Methyl-trans-aconitate. Reaction R11263. No gene is listed for this step.
Step 3: 2-Methyl-trans-aconitate <=> (Z)-But-2-ene-1,2,3-tricarboxylate. Reaction R11264. No gene is listed for this step.
Step 4: (Z)-But-2-ene-1,2,3-tricarboxylate <=> (2S,3R)-3-Hydroxybutane-1,2,3-tricarboxylate. (2S,3R)-3-Hydroxybutane-1,2,3-tricarboxylate <=> (Z)-But-2-ene-1,2,3-tricarboxylate + H2O (R04425, EC 4.2.1.99). Catalysed by aconitate hydratase 2 / 2-methylisocitrate dehydratase: acnB; aconitate hydratase A / 2-methylisocitrate dehydratase: acnA.
Step 5: (2S,3R)-3-Hydroxybutane-1,2,3-tricarboxylate <=> Succinate. (2S,3R)-3-Hydroxybutane-1,2,3-tricarboxylate <=> Pyruvate + Succinate (R00409, EC 4.1.3.30). Catalysed by isocitrate/methylisocitrate lyase: aceA.
Step 6: Succinate <=> Fumarate. Reaction R02164 (sdhA, LOZ86_06720, sdhC, sdhD, frdA, LOZ86_03580, frdC, frdD), as in step 8 of module M00009.
Step 7: Fumarate <=> (S)-Malate. Reaction R01082 (LOZ86_05335, fumC), as in step 9 of module M00009.
Step 8: (S)-Malate <=> Oxaloacetate. Reaction R00342 (mdh), as in step 10 of module M00009. Alternatively: Reaction R00361 (mqo), as in step 10 of module M00009.

Tryptophan biosynthesis, chorismate => tryptophan (module M00023, partly present)
Step 1: Chorismate <=> Anthranilate. Chorismate + Ammonia <=> Anthranilate + Pyruvate + H2O (R00985, EC 4.1.3.27). Catalysed by anthranilate synthase component I: LOZ86_11535. Alternatively: Chorismate + L-Glutamine <=> Anthranilate + Pyruvate + L-Glutamate (R00986, EC 4.1.3.27). Catalysed by anthranilate synthase component I: LOZ86_11535.
Step 2: Anthranilate <=> N-(5-Phospho-D-ribosyl)anthranilate. Reaction R01073. No gene is listed for this step.
Step 3: N-(5-Phospho-D-ribosyl)anthranilate <=> 1-(2-Carboxyphenylamino)-1-deoxy-D-ribulose 5-phosphate (R03509, EC 5.3.1.24). Catalysed by indole-3-glycerol phosphate synthase / phosphoribosylanthranilate isomerase: trpCF (LOZ86_11545).
Step 4: 1-(2-Carboxyphenylamino)-1-deoxy-D-ribulose 5-phosphate <=> Indoleglycerol phosphate. 1-(2-Carboxyphenylamino)-1-deoxy-D-ribulose 5-phosphate <=> Indoleglycerol phosphate + CO2 + H2O (R03508, EC 4.1.1.48). Catalysed by indole-3-glycerol phosphate synthase / phosphoribosylanthranilate isomerase: trpCF.
Step 5: Indoleglycerol phosphate <=> L-Tryptophan. L-Serine + Indoleglycerol phosphate <=> L-Tryptophan + D-Glyceraldehyde 3-phosphate + H2O (R02722, EC 4.2.1.20). Catalysed by tryptophan synthase alpha chain: trpA (LOZ86_11555); tryptophan synthase beta chain: trpB (LOZ86_11550).

Cysteine biosynthesis, methionine => cysteine (module M00609, partly present)
Step 1: L-Methionine <=> S-Adenosyl-L-methionine. Reaction R00177 (metK), as in step 1 of module M00034.
Step 2: S-Adenosyl-L-methionine <=> S-Adenosyl-L-homocysteine. Reaction R10404. No gene is listed for this step.
Step 3: S-Adenosyl-L-homocysteine <=> S-Ribosyl-L-homocysteine. S-Adenosyl-L-homocysteine + H2O <=> S-Ribosyl-L-homocysteine + Adenine (R00194, EC 3.2.2.9). Catalysed by adenosylhomocysteine nucleosidase: mtnN.
Step 4: S-Ribosyl-L-homocysteine <=> L-Homocysteine. S-Ribosyl-L-homocysteine <=> (S)-4,5-Dihydroxypentane-2,3-dione + L-Homocysteine (R01291, EC 4.4.1.21). Catalysed by S-ribosylhomocysteine lyase: luxS (LOZ86_16690).
Step 5: L-Homocysteine <=> L-Cystathionine. Reaction R10305. No gene is listed for this step.
Step 6: L-Cystathionine <=> L-Cysteine. L-Cystathionine + H2O <=> L-Cysteine + Ammonia + 2-Oxobutanoate (R01001, EC 4.4.1.1). Catalysed by cystathionine gamma-lyase / homocysteine desulfhydrase: LOZ86_14560.

Adenine ribonucleotide degradation, AMP => Urate (module M00958, partly present)
Step 1: AMP <=> IMP. Reaction R00181. No gene is listed for this step.
Step 2: IMP <=> Inosine. IMP + H2O <=> Inosine + Orthophosphate (R01126, EC 3.1.3.5, 3.1.3.-). Catalysed by 5'-nucleotidase: LOZ86_15020; 5'-nucleotidase / UDP-sugar diphosphatase: ushA (LOZ86_15410); GMP/IMP 5'-nucleotidase: yrfG (LOZ86_02865).
Step 3: From the substrate of step 1: AMP <=> Adenosine. AMP + H2O <=> Adenosine + Orthophosphate (R00183, EC 3.1.3.5). Catalysed by 5'-nucleotidase: LOZ86_15020; 5'-nucleotidase / UDP-sugar diphosphatase: ushA.
Step 4: Adenosine <=> Inosine. Adenosine + H2O <=> Inosine + Ammonia (R01560, EC 3.5.4.4). Catalysed by adenosine deaminase: add (LOZ86_10840); purine-nucleoside/S-methyl-5'-thioadenosine phosphorylase / adenosine deaminase: pgeF.
Step 5: Inosine <=> Hypoxanthine. Inosine + Orthophosphate <=> Hypoxanthine + alpha-D-Ribose 1-phosphate (R01863, EC 2.4.2.1). Catalysed by purine-nucleoside phosphorylase: deoD (LOZ86_03955); purine-nucleoside/S-methyl-5'-thioadenosine phosphorylase / adenosine deaminase: pgeF; purine/pyrimidine-nucleoside phosphorylase: ppnP (LOZ86_15840).
Step 6: Hypoxanthine <=> Xanthine. Reaction R01768 or R01769. No gene is listed for this step.
Step 7: Xanthine <=> Urate. Reaction R02103 or R02107. No gene is listed for this step.

C1-unit interconversion, prokaryotes (module M00140, partly present)
Step 1: Tetrahydrofolate <=> 5,10-Methylenetetrahydrofolate. Reaction R00945 (LOZ86_06210, LOZ86_09860), as in step 1 of module M00346.
Step 2: 5,10-Methylenetetrahydrofolate <=> 5,10-Methenyltetrahydrofolate. 5,10-Methylenetetrahydrofolate + NADP+ <=> 5,10-Methenyltetrahydrofolate + NADPH (R01220, EC 1.5.1.5). Catalysed by methylenetetrahydrofolate dehydrogenase (NADP+) / methenyltetrahydrofolate cyclohydrolase: folD (LOZ86_14685).
Step 3: 5,10-Methenyltetrahydrofolate <=> 10-Formyltetrahydrofolate. 5,10-Methenyltetrahydrofolate + H2O <=> 10-Formyltetrahydrofolate + H+ (R01655, EC 3.5.4.9). Catalysed by methylenetetrahydrofolate dehydrogenase (NADP+) / methenyltetrahydrofolate cyclohydrolase: folD.
Step 4: 10-Formyltetrahydrofolate <=> Tetrahydrofolate. Reaction R00943. No gene is listed for this step.

Isoleucine biosynthesis, pyruvate => 2-oxobutanoate (module M00535, partly present)
Step 1: Pyruvate <=> (R)-2-Methylmalate. Reaction R07399. No gene is listed for this step.
Step 2: (R)-2-Methylmalate <=> 2-Methylmaleate. (R)-2-Methylmalate <=> 2-Methylmaleate + H2O (R03896, EC 4.2.1.35). Catalysed by 3-isopropylmalate/(R)-2-methylmalate dehydratase large subunit: leuC; 3-isopropylmalate/(R)-2-methylmalate dehydratase small subunit: leuD.
Step 3: 2-Methylmaleate <=> D-erythro-3-Methylmalate. 2-Methylmaleate + H2O <=> D-erythro-3-Methylmalate (R03898, EC 4.2.1.35). Catalysed by 3-isopropylmalate/(R)-2-methylmalate dehydratase large subunit: leuC; 3-isopropylmalate/(R)-2-methylmalate dehydratase small subunit: leuD.
Step 4: D-erythro-3-Methylmalate <=> 2-Oxobutanoate. 2-Oxobutanoate + CO2 + NADH + H+ <=> D-erythro-3-Methylmalate + NAD+ (R00994, EC 1.1.1.85). Catalysed by 3-isopropylmalate dehydrogenase: leuB.

Guanine ribonucleotide degradation, GMP => Urate (module M00959, partly present)
Step 1: GMP <=> Guanosine. GMP + H2O <=> Guanosine + Orthophosphate (R01227, EC 3.1.3.5, 3.1.3.-). Catalysed by 5'-nucleotidase: LOZ86_15020; 5'-nucleotidase / UDP-sugar diphosphatase: ushA; GMP/IMP 5'-nucleotidase: yrfG.
Step 2: Guanosine <=> Guanine. Guanosine + Orthophosphate <=> Guanine + alpha-D-Ribose 1-phosphate (R02147, EC 2.4.2.1). Catalysed by purine-nucleoside phosphorylase: deoD; purine-nucleoside/S-methyl-5'-thioadenosine phosphorylase / adenosine deaminase: pgeF; purine/pyrimidine-nucleoside phosphorylase: ppnP.
Step 3: Guanine <=> Xanthine. Reaction R01676. No gene is listed for this step.
Step 4: Xanthine <=> Urate. Reaction R02103 or R02107. No gene is listed for this step.

GDP-DDmanHep biosynthesis, sedoheptulose-7P => GDP-DDmanHep (module M01028, partly present)
Step 1: Sedoheptulose 7-phosphate <=> D-glycero-alpha-D-manno-Heptose 7-phosphate (R09769, EC 5.3.1.28). Catalysed by D-sedoheptulose 7-phosphate isomerase: lpcA.
Step 2: D-glycero-alpha-D-manno-Heptose 7-phosphate <=> D-glycero-alpha-D-manno-Heptose 1,7-bisphosphate. Reaction R09770. No gene is listed for this step.
Step 3: D-glycero-alpha-D-manno-Heptose 1,7-bisphosphate <=> D-glycero-alpha-D-manno-Heptose 1-phosphate. D-glycero-alpha-D-manno-Heptose 1,7-bisphosphate + H2O <=> D-glycero-alpha-D-manno-Heptose 1-phosphate + Orthophosphate (R09771, EC 3.1.3.83). Catalysed by D-glycero-D-manno-heptose 1,7-bisphosphate phosphatase: gmhB.
Step 4: D-glycero-alpha-D-manno-Heptose 1-phosphate <=> GDP-D-glycero-alpha-D-manno-heptose. Reaction R09772. No gene is listed for this step.

Further reactions
  3-Oxopropanoate <=> 3-Hydroxypropanoate. 3-Hydroxypropanoate + NADP+ <=> 3-Oxopropanoate + NADPH + H+ (R09289, EC 1.1.1.-). Catalysed by 3-hydroxy acid dehydrogenase / malonic semialdehyde reductase: LOZ86_08340, ydfG (LOZ86_10910).
  3-Hydroxypropionyl-CoA <=> Propenoyl-CoA. 3-Hydroxypropionyl-CoA <=> Propenoyl-CoA + H2O (R03045, EC 4.2.1.17). Catalysed by 3-hydroxyacyl-CoA dehydrogenase / enoyl-CoA hydratase / 3-hydroxybutyryl-CoA epimerase: fadJ; 3-hydroxyacyl-CoA dehydrogenase / enoyl-CoA hydratase / 3-hydroxybutyryl-CoA epimerase / enoyl-CoA isomerase: fadB.
